One subsystem of S44_minglc_871_04-11-2021 (andreas-wagner-uzh/community-assembly-2022), a genome-scale metabolic model of an organism or community that the file does not name: 4 reactions.
The model file names no subsystems; reactions are grouped by the subsystem or pathway that their identifiers have in BiGG, VMH, KEGG or MetaCyc, so a group may be only a fragment of its pathway.

1. (S,S)-Butane-2,3-diol:NAD+ oxidoreductase
   NADH + H+ + ACTN => NAD + (S,S)-2,3-Butanediol  (cytosol)

2. (R)-Malate hydro-lyase
   mal-D <=> H2O + Maleate  (cytosol)

3. acetyl-CoA: 4-hydroxybutanoate CoA transferase
   Acetyl-CoA + ghb <=> Acetate + 4-Hydroxybutyryl-CoA  (cytosol)

4. 2-Hydroxyglutarate:(acceptor) 2-oxidoreductase
   2-Oxoglutarate + fadh2 => FAD + 2-Hydroxyglutarate  (cytosol)

Subsystem: Butanoate metabolism